ecoli_k12 (kshitijtandon/fisabio-gapseq-workshop): genome-scale metabolic model of an organism or community that the file does not name (continued)
- factor 430 biosynthesis: 4, 1
- cob(II)yrinate a,c-diamide biosynthesis I (early cobalt insertion): 4, 1
- heme b biosynthesis V (aerobic): 4, 2
- phenyl adenosylcobamide biosynthesis from adenosylcobinamide-GDP: 4, 2
- 4-methylphenyl adenosylcobamide biosynthesis from adenosylcobinamide-GDP: 4, 2
- adenosylcobalamin biosynthesis from adenosylcobinamide-GDP II: 4, 2
- adenosylcobalamin salvage from cobalamin: 4, 1
- 1,3-dichlorobenzene degradation: 4, 1
- chlorobenzene degradation: 4, 1
- 1,2-dichlorobenzene degradation: 4, 1
- 1,2,4-trichlorobenzene degradation: 4, 1
- 3-chlorotoluene degradation I: 4, 1
- 2,4-dichlorotoluene degradation: 4, 1
- 2,5-dichlorotoluene degradation: 4, 1
- 3,4-dichlorotoluene degradation: 4, 1
- polymyxin resistance: 4, 3
- heptadecane biosynthesis: 4, 1
- alkane biosynthesis I: 4, 1
- sulfoquinovose degradation I: 4, 5
- fructan biosynthesis: 3, 1
- tetrapyrrole biosynthesis II (from glycine): 3, 3
- ATP biosynthesis: 3, 66
- molybdenum cofactor biosynthesis: 3, 71
- arsenate detoxification I: 3, 81
- ethylene biosynthesis III (microbes): 3, 3
- polyphosphate metabolism: 3, 4
- lactate biosynthesis (archaea): 3, 9
- L-rhamnose degradation II: 3, 9
- protocatechuate degradation I (meta-cleavage pathway): 3, 10
- L-serine degradation: 3, 3
- 2-deoxy-D-ribose degradation I: 3, 4
- tetracenomycin C biosynthesis: 3, 3
- curacin A biosynthesis: 3, 3
- acetate conversion to acetyl-CoA: 3, 2
- PWY-8328: 3, 2
- acetoacetate degradation (to acetyl CoA): 3, 7
- 2-deoxy-D-ribose degradation II: 3, 7
- L-alanine degradation II (to D-lactate): 3, 3
- L-glutamine biosynthesis I: 3, 1
- L-asparagine biosynthesis I: 3, 7
- glutaminyl-tRNAgln biosynthesis via transamidation: 3, 7
- L-glutamate degradation IX (via 4-aminobutanoate): 3, 4
- D-galactarate degradation II: 3, 11
- UDP-alpha-D-galactose biosynthesis: 3, 1
- citrate degradation: 3, 4
- L-threonine degradation II: 3, 2
- UDP-N-acetyl-alpha-D-mannosaminouronate biosynthesis: 3, 1
- glycolate and glyoxylate degradation II: 3, 4
- ectoine biosynthesis: 3, 4
- norspermidine biosynthesis: 3, 4
- dipicolinate biosynthesis: 3, 4
- assimilatory sulfate reduction II: 3, 3
- 5,6-dimethylbenzimidazole biosynthesis I (aerobic): 3, 4
- L-ornithine degradation II (Stickland reaction): 3, 3
- thiamine diphosphate biosynthesis II (Bacillus): 3, 2
- thiamine diphosphate biosynthesis I (E. coli): 3, 2
- ascorbate glutathione cycle: 3, 1
- L-homocysteine biosynthesis: 3, 3
- L-tyrosine degradation IV (to 4-methylphenol): 3, 4
- L-tyrosine degradation I: 3, 3
- L-phenylalanine biosynthesis II: 3, 2
- beta-alanine degradation II: 3, 1
- 1,2-dichloroethane degradation: 3, 8
- 4-aminobutanoate degradation I: 3, 9
- nicotine degradation I (pyridine pathway): 3, 9
- 4-aminobutanoate degradation II: 3, 9
- sucrose degradation VII (sucrose 3-dehydrogenase): 3, 2
- sucrose degradation I (sucrose phosphotransferase): 3, 2
- CMP-legionaminate biosynthesis I: 3, 2
- PWY3O-1743: 3, 3
- beta-(1,4)-mannan degradation: 3, 2
- beta-1,4-D-mannosyl-N-acetyl-D-glucosamine degradation: 3, 2
- conversion of succinate to propanoate: 3, 5
- GDP-D-rhamnose biosynthesis: 3, 2
- GDP-6-deoxy-D-talose biosynthesis: 3, 2
- L-cysteine degradation III: 3, 3
- putrescine degradation IV: 3, 8
- putrescine degradation V: 3, 8
- 2,4-dinitrotoluene degradation: 3, 7
- pyruvate fermentation to propanoate II (acrylate pathway): 3, 1
- reductive acetyl coenzyme A pathway I (homoacetogenic bacteria): 3, 1
- formate assimilation into 5,10-methylenetetrahydrofolate: 3, 1
- formaldehyde oxidation VII (THF pathway): 3, 2
- ribose phosphorylation: 3, 2
- pseudouridine degradation: 3, 3
- D-galactonate degradation: 3, 4
- D-glucosaminate degradation: 3, 2
- lactose and galactose degradation I: 3, 9
- L-leucine degradation IV (Stickland reaction): 3, 1
- mono-trans, poly-cis decaprenyl phosphate biosynthesis: 3, 2
- L-threonine biosynthesis: 3, 2
- 2,3-dihydroxybenzoate biosynthesis: 3, 3
- CMP-8-amino-3,8-dideoxy-D-manno-octulosonate biosynthesis: 3, 4
- trehalose biosynthesis IV: 3, 1
- oxalate degradation II: 3, 3
- nicotinate degradation III: 3, 3
- methylglyoxal degradation I: 3, 3
- shikimate degradation I: 3, 1
- PYR-TO-BUT-NADPH: 3, 3
- L-arginine degradation VIII (arginine oxidase pathway): 3, 10
- L-arginine degradation IX (arginine:pyruvate transaminase pathway): 3, 10
- L-lysine degradation IV: 3, 14
- 4-coumarate degradation (anaerobic): 3, 11
- 4-coumarate degradation (aerobic): 3, 11
- trans-caffeate degradation (aerobic): 3, 11
- fucose degradation: 3, 3
- dTDP-D-desosamine biosynthesis: 3, 5
- dTDP-4-O-demethyl-beta-L-noviose biosynthesis: 3, 5
- dTDP-N-acetylthomosamine biosynthesis: 3, 5
- dTDP-N-acetylviosamine biosynthesis: 3, 5
- dTDP-L-daunosamine biosynthesis: 3, 5
- dTDP-sibirosamine biosynthesis: 3, 5
- allantoin degradation to ureidoglycolate I (urea producing): 3, 1
- gamma-hexachlorocyclohexane degradation: 3, 8
- resorcinol degradation: 3, 8
- 4-sulfocatechol degradation: 3, 8
- chlorosalicylate degradation: 3, 8
- 2,4,6-trichlorophenol degradation: 3, 8
- 4-aminophenol degradation: 3, 8
- gamma-resorcylate degradation II: 3, 8
- gamma-resorcylate degradation I: 3, 8
- L-lysine degradation VI: 3, 1
- biotin biosynthesis from 8-amino-7-oxononanoate I: 3, 3
- heme b biosynthesis II (oxygen-independent): 3, 2
- 3,8-divinyl-chlorophyllide a biosynthesis II (anaerobic): 3, 2
- heme b biosynthesis IV (Gram-positive bacteria): 3, 2
- L-ascorbate degradation I (bacterial, anaerobic): 3, 7
- L-selenocysteine biosynthesis I (bacteria): 3, 3
- 4-amino-2-methyl-5-diphosphomethylpyrimidine biosynthesis: 3, 2
- phosphinothricin tripeptide biosynthesis: 3, 1
- phosalacine biosynthesis: 3, 1
- parathion degradation: 3, 1
- methyl parathion degradation: 3, 1
- paraoxon degradation: 3, 1
- chlorpyrifos degradation: 3, 1
- two-component alkanesulfonate monooxygenase: 3, 3
- formate to nitrite electron transfer: 3, 1
- menaquinol-8 biosynthesis: 3, 1
- menaquinol-9 biosynthesis: 3, 1
- menaquinol-6 biosynthesis: 3, 1
- menaquinol-4 biosynthesis I: 3, 1
- thioredoxin pathway: 3, 1
- PWY-8275: 3, 0
- lipid A-core biosynthesis (E. coli K-12): 3, 2
- NADH to cytochrome bd oxidase electron transfer II: 3, 21
- glutathione-glutaredoxin redox reactions: 3, 0
- citrate lyase activation: 3, 6
- lipoate biosynthesis and incorporation II: 3, 1
- lipoate salvage I: 3, 1
- lipoate salvage II: 3, 1
- pyruvate to cytochrome bd oxidase electron transfer: 3, 7
- tRNA-uridine 2-thiolation and selenation (bacteria): 3, 4
- sulfoquinovose degradation VI: 3, 4
- NADPH to cytochrome c oxidase via plastocyanin: 2, 2
- PWY2B4Q-9: 2, 65
- arsenate detoxification III (mycothiol): 2, 77
- oleandomycin activation/inactivation: 2, 65
- arsenate detoxification II: 2, 77
- roxarsone degradation I: 2, 77
- PWY-8421: 2, 65
- PWY-8422: 2, 65
- PWY-8423: 2, 65
- PI-ABC-TRANS: 2, 69
- CO2 fixation into oxaloacetate (anaplerotic): 2, 7
- NAD biosynthesis III (from nicotinamide): 2, 2
- flavin biosynthesis IV (mammalian): 2, 1
- L-methionine degradation I (to L-homocysteine): 2, 1
- S-adenosyl-L-methionine biosynthesis: 2, 1
- spermine biosynthesis: 2, 2
- aminopropylcadaverine biosynthesis: 2, 6
- spermidine biosynthesis III: 2, 7
- adenosine nucleotides degradation III: 2, 1
- L-lactaldehyde degradation (aerobic): 2, 8
- L-malate degradation II: 2, 3
- gentisate degradation II: 2, 2
- methylgallate degradation: 2, 3
- 2-aminoethylphosphonate degradation I: 2, 3
- triethylamine degradation: 2, 3
- sulfoacetaldehyde degradation IV: 2, 3
- acetate and ATP formation from acetyl-CoA II: 2, 1
- acetate and ATP formation from acetyl-CoA I: 2, 5
- sulfoacetaldehyde degradation I: 2, 3
- pyruvate fermentation to acetate II: 2, 5
- sulfolactate degradation II: 2, 3
- polyhydroxybutanoate biosynthesis: 2, 5
- L-glutamate biosynthesis II: 2, 5
- L-glutamate degradation X: 2, 5
- L-glutamine degradation I: 2, 6
- L-glutamate biosynthesis I: 2, 6
- L-arabinose degradation III: 2, 10
- D-galacturonate degradation II: 2, 9
- D-glucuronate degradation II: 2, 9
- D-xylose degradation V: 2, 11
- teichuronic acid biosynthesis (B. subtilis 168): 2, 2
- spermidine biosynthesis II: 2, 3
- grixazone biosynthesis: 2, 3
- L-methionine biosynthesis IV: 2, 3
- cremeomycin biosynthesis: 2, 3
- PWY-6559-2: 2, 3
- glutathione biosynthesis: 2, 3
- ophthalmate biosynthesis: 2, 3
- arginomycin biosynthesis: 2, 1
- blasticidin S biosynthesis: 2, 1
- oxalate degradation VI: 2, 1
- dissimilatory sulfate reduction I (to hydrogen sufide)): 2, 2
- sulfite oxidation III: 2, 2
- selenate reduction: 2, 2
- L-arginine degradation III (arginine decarboxylase/agmatinase pathway): 2, 7
- putrescine biosynthesis I: 2, 7
- vancomycin resistance II: 2, 1
- creatinine degradation II: 2, 2
- thiamine salvage I: 2, 2
- L-tyrosine degradation II: 2, 2
- 4-hydroxyphenylpyruvate biosynthesis: 2, 2
- indole-3-acetate biosynthesis VI (bacteria): 2, 2
- pyruvate fermentation to lactate: 2, 2
- vancomycin resistance I: 2, 2
- 4-hydroxyphenylacetate degradation: 2, 8
- glycine biosynthesis IV: 2, 1
- mannitol degradation I: 2, 2
- D-mannose degradation I: 2, 1
- urea degradation I: 2, 1
- PWY3: 2, 2
- glycine biosynthesis I: 2, 1
- 4-hydroxy-2(1H)-quinolone biosynthesis: 2, 4
- glycerol degradation V: 2, 4
- phosphatidylcholine resynthesis via glycerophosphocholine: 2, 1
- PRPP biosynthesis: 2, 1
- L-glucose degradation: 2, 3
- guanine and guanosine salvage III: 2, 1
- 4-hydroxymandelate degradation: 2, 8
- mevalonate degradation: 2, 0
- S-methyl-5'-thioadenosine degradation II: 2, 1
- aminopropanol phosphate biosynthesis II: 2, 2
- alginate degradation: 2, 1
- D-arabitol degradation: 2, 4
- xylitol degradation: 2, 2
- tetrahydrofolate salvage from 5,10-methenyltetrahydrofolate: 2, 2
- trans, trans-farnesyl diphosphate biosynthesis: 2, 1
- 4-aminobenzoate biosynthesis: 2, 4
- caffeine degradation III (bacteria, via demethylation): 2, 6
- theophylline degradation: 2, 6
- 3-dehydroquinate biosynthesis I: 2, 4
- fructose degradation: 2, 3
- dTDP-D-forosamine biosynthesis: 2, 4
- dTDP-3-acetamido-alpha-D-fucose biosynthesis: 2, 4
- dTDP-D-olivose, dTDP-D-oliose and dTDP-D-mycarose biosynthesis: 2, 4
- dTDP-L-olivose biosynthesis: 2, 4
- dTDP-L-mycarose biosynthesis: 2, 4
- dTDP-L-megosamine biosynthesis: 2, 4
- dTDP-D-beta-fucofuranose biosynthesis: 2, 4
- dTDP-3-acetamido-3,6-dideoxy-alpha-D-glucose biosynthesis: 2, 4
- dTDP-6-deoxy-alpha-D-allose biosynthesis: 2, 4
- dTDP-alpha-D-mycaminose biosynthesis: 2, 4
- dTDP-beta-L-4-epi-vancosamine biosynthesis: 2, 4
- dTDP-beta-L-digitoxose biosynthesis: 2, 4
- dTDP-D-ravidosamine and dTDP-4-acetyl-D-ravidosamine biosynthesis: 2, 4
- glycerol degradation III: 2, 4
- glycine betaine biosynthesis II (Gram-positive bacteria): 2, 9
- biotin biosynthesis from 8-amino-7-oxononanoate II: 2, 2
- biotin biosynthesis from 8-amino-7-oxononanoate III: 2, 2
- 8-amino-7-oxononanoate biosynthesis III: 2, 3
- thiamine diphosphate biosynthesis III (Staphylococcus): 2, 1
- hydroxymethylpyrimidine salvage: 2, 1
- 4-nitrotoluene degradation II: 2, 7
- 2-amino-3-carboxymuconate semialdehyde degradation to 2-hydroxypentadienoate: 2, 7
- 2-aminophenol degradation: 2, 7
- S-methyl-5-thio-alpha-D-ribose 1-phosphate degradation I: 2, 0
- Kdo transfer to lipid IVA I: 2, 1
- Kdo transfer to lipid IVA (Brucella): 2, 1
- Kdo transfer to lipid IVA (H. pylori): 2, 1
- Kdo transfer to lipid IVA (P. putida): 2, 1
- Kdo transfer to lipid IVA (P. gingivalis): 2, 1
- Kdo transfer to lipid IVA (generic): 2, 1
- proline to cytochrome bo oxidase electron transfer: 2, 8
- (5R)-carbapenem carboxylate biosynthesis: 2, 8
- diphenyl ethers degradation: 2, 1
- 4-toluenesulfonate degradation I: 2, 6
- 2-chloroacrylate degradation I: 2, 0
- formaldehyde oxidation III (mycothiol-dependent): 2, 2
- formaldehyde oxidation V (bacillithiol-dependent): 2, 2
- L-sorbose degradation: 2, 2
- D-sorbitol degradation II: 2, 2
- plastoquinol-9 biosynthesis II: 2, 1
- vanillin and vanillate degradation I: 2, 8
- vanillin and vanillate degradation II: 2, 8
- protein S-nitrosylation and denitrosylation: 2, 1
- nonaprenyl diphosphate biosynthesis I: 2, 1
- uracil degradation III: 2, 3
- putrescine degradation II: 2, 2
- candicidin biosynthesis: 2, 2
- acyl carrier protein metabolism: 2, 2
- lipid A-core biosynthesis (Salmonella): 2, 1
- FD-NADH-OXIDO: 2, 2
- nitrate reduction VIIIb (dissimilatory): 2, 25
- enterobacterial common antigen biosynthesis: 2, 2
- demethylmenaquinol-9 biosynthesis: 2, 1
- demethylmenaquinol-8 biosynthesis I: 2, 1
- demethylmenaquinol-6 biosynthesis I: 2, 1
- demethylmenaquinol-4 biosynthesis: 2, 1
- glycolate and glyoxylate degradation III: 2, 3
- L-alanine biosynthesis III: 2, 3
- molybdopterin biosynthesis: 2, 3
- [2Fe-2S] iron-sulfur cluster biosynthesis: 2, 3
- bis(guanylyl molybdopterin) cofactor sulfurylation: 2, 3
- cytidylyl molybdenum cofactor sulfurylation: 2, 3
- pyruvate fermentation to acetoin III: 1, 6
- BACTERIOFERRITIN-PWY: 1, 1
- arsenite oxidation I (respiratory): 1, 1
- arsenite to oxygen electron transfer (via azurin): 1, 1
- dipyrromethane cofactor biosynthesis: 1, 1
- NA-F0F1ATPSYN: 1, 65
- L-glutamine degradation II: 1, 4
- guadinomine B biosynthesis: 1, 1
- adenine and adenosine salvage VI: 1, 0
- methylglyoxal degradation VII: 1, 8
- D-malate degradation: 1, 1
- D-serine degradation: 1, 1
- L-glutamate degradation I: 1, 1
- ethene biosynthesis IV (engineered): 1, 1
- L-glutamate biosynthesis III: 1, 5
- 5-oxo-L-proline metabolism: 1, 2
- L-alanine biosynthesis II: 1, 1
- trans-4-hydroxy-L-proline degradation II: 1, 9
- L-lyxonate degradation: 1, 9
- oxalate degradation IV: 1, 2
- UDP-alpha-D-glucuronate biosynthesis (from UDP-glucose): 1, 1
- glycine degradation (Stickland reaction): 1, 3
- phosphonoacetate degradation: 1, 1
- glycine biosynthesis III: 1, 3
- L-alanine degradation I: 1, 3
- ansatrienin biosynthesis: 1, 3
- PWY-8072: 1, 3
- UDP-N-acetyl-D-galactosamine biosynthesis I: 1, 1
- UDP-2,3-diacetamido-2,3-dideoxy-alpha-D-mannuronate biosynthesis: 1, 1
- UDP-N-acetyl-alpha-D-galactosaminuronate biosynthesis: 1, 1
- PWY0-1601: 1, 5
- desferrioxamine E biosynthesis: 1, 5
- desferrioxamine B biosynthesis: 1, 5
- bisucaberin biosynthesis: 1, 5
- L-asparagine biosynthesis II: 1, 2
- L-asparagine degradation I: 1, 1
- PWY-8402: 1, 1
- beta-alanine biosynthesis III: 1, 3
- PWY-8419: 1, 2
- roseoflavin biosynthesis: 1, 1
- PWY4: 1, 0
- L-arginine degradation IV (arginine decarboxylase/agmatine deiminase pathway): 1, 6
- arginine dependent acid resistance: 1, 6
- putrescine biosynthesis II: 1, 6
- D-cycloserine biosynthesis: 1, 1
- PWY-8140: 1, 0
- formaldehyde oxidation IV (thiol-independent): 1, 7
- creatinine degradation I: 1, 1
- putrescine biosynthesis III: 1, 1
- staphyloferrin A biosynthesis: 1, 1
- L-tryptophan degradation II (via pyruvate): 1, 1
- L-homophenylalanine biosynthesis: 1, 2
- PWY-8274: 1, 1
- N-methylpyrrolidone degradation: 1, 8
- nicotine degradation II (pyrrolidine pathway): 1, 8
- jadomycin biosynthesis: 1, 3
- nitrate reduction V (assimilatory): 1, 1
- 3-oxoadipate degradation: 1, 5
- 4-methylcatechol degradation (ortho cleavage): 1, 5
- propanoyl CoA degradation I: 1, 1
- thiosulfate oxidation I (to tetrathionate): 1, 2
- GDP-N-formyl-alpha-D-perosamine biosynthesis: 1, 1
- GDP-D-perosamine biosynthesis: 1, 1
- GDP-L-colitose biosynthesis: 1, 1
- GDP-mycosamine biosynthesis: 1, 1
- PWY-8225: 1, 1
- ergothioneine biosynthesis I (bacteria): 1, 2
- pyrimidine nucleobases salvage I: 1, 1
- prenylated FMNH2 biosynthesis: 1, 1
- phosphatidylcholine biosynthesis I: 1, 1
- type IV lipoteichoic acid biosynthesis (S. pneumoniae): 1, 1
- cell-surface glycoconjugate-linked phosphocholine biosynthesis: 1, 1
- glycerol degradation II: 1, 1
- D-tagatose degradation: 1, 4
- AC-BUT-COATRANS: 1, 4
- aldoxime degradation: 1, 1
- 4-hydroxybenzoate biosynthesis II (bacteria): 1, 1
- phenolphthiocerol biosynthesis: 1, 1
- p-HBAD biosynthesis: 1, 1
- polybrominated phenols biosynthesis: 1, 1
- polybrominated dihydroxylated diphenyl ethers biosynthesis: 1, 1
- spongiadioxin C biosynthesis: 1, 1
- CMP-2-keto-3-deoxy-D-glycero-D-galacto-nononate biosynthesis: 1, 2
- L-citrulline degradation: 1, 2
- S-methyl-5'-thioadenosine degradation IV: 1, 1
- S-methyl-5'-thioadenosine degradation I: 1, 1
- UDP-beta-L-arabinose biosynthesis I (from UDP-alpha-D-xylose): 1, 1
- ribitol degradation: 1, 1
- succinoglycan biosynthesis: 1, 0
- Salmonella enterica serotype O:4 O antigen biosynthesis (group B1): 1, 0
- Salmonella enterica serotype O:8 O antigen biosynthesis: 1, 0
- Salmonella enterica serotype O:9 O antigen biosynthesis: 1, 0
- Salmonella enterica serotype O:3,10 O antigen biosynthesis: 1, 0
- Salmonella enterica serotype O:9,46 O antigen biosynthesis: 1, 0
- Salmonella enterica serotype O:2 O antigen biosynthesis: 1, 0
- Salmonella enterica serotype O:9,46,27 O antigen biosynthesis: 1, 0
- Porphyromonas gingivalis O-LPS antigen biosynthesis: 1, 0
- phthalate degradation (aerobic): 1, 0
- geranyl diphosphate biosynthesis: 1, 1
- taurine biosynthesis I: 1, 3
- taurine degradation III: 1, 1
- vitamin B6 degradation: 1, 2
- L-tyrosine biosynthesis II: 1, 2
- L-tyrosine biosynthesis III: 1, 2
- bacilysin biosynthesis: 1, 2
- chloramphenicol biosynthesis: 1, 3
- salicylate biosynthesis I: 1, 1
- 3-dimethylallyl-4-hydroxybenzoate biosynthesis: 1, 1
- D-gluconate degradation: 1, 1
- shikimate degradation II: 1, 1
- glutathionylspermidine biosynthesis: 1, 2
- thiosulfate disproportionation IV (rhodanese): 1, 1
- L-arginine degradation X (arginine monooxygenase pathway): 1, 0
- L-arginine degradation XI: 1, 0
- ferulate degradation: 1, 3
- coumarins biosynthesis (engineered): 1, 3
- D-xylose degradation VI: 1, 2
- L-arabinose degradation V: 1, 1
- phenylethylamine degradation II: 1, 8
- styrene degradation: 1, 8
- phenylethanol degradation: 1, 8
- phenylacetate degradation II (anaerobic): 1, 1
- catechol degradation to 2-hydroxypentadienoate II: 1, 7
- protocatechuate degradation III (para-cleavage pathway): 1, 7
- 4-amino-3-hydroxybenzoate degradation: 1, 7
- 2,3-dihydroxybenzoate degradation: 1, 7
- phenylmercury acetate degradation: 1, 3
- D-galactose degradation II: 1, 0
- carbaryl degradation: 1, 8
- 5-hydroxymethylfurfural degradation: 1, 1
- furfural degradation: 1, 1
- gallate biosynthesis: 1, 1
- 8-amino-7-oxononanoate biosynthesis II: 1, 2
- indolmycin biosynthesis: 1, 0
- chondroitin sulfate degradation I (bacterial): 1, 1
- D-allose degradation: 1, 1
- L-rhamnose degradation III: 1, 1
- limonene degradation III (to perillate): 1, 1
- Kdo transfer to lipid IVA II: 1, 1
- Kdo transfer to lipid IVA (Vibrio cholerae serogroup O1 El Tor): 1, 1
- cyclohexanol degradation: 1, 8
- nylon-6 oligomer degradation: 1, 8
- adenosylcobinamide-GDP salvage from assorted adenosylcobamides: 1, 1
- fluoroacetate degradation: 1, 0
- butachlor degradation: 1, 0
- taurine degradation IV: 1, 1
- 4-aminobenzoate biosynthesis II: 1, 1
- toluene degradation to benzoyl-CoA (anaerobic): 1, 2
- GDP-D-glycero-alpha-D-manno-heptose biosynthesis: 1, 2
- dibenzothiophene desulfurization: 1, 2
- mannosylglycerate biosynthesis I: 1, 1
- urate conversion to allantoin I: 1, 1
- urate conversion to allantoin II: 1, 1
- urate conversion to allantoin III: 1, 1
- pyoverdine I biosynthesis: 1, 1
- rhizobactin 1021 biosynthesis: 1, 1
- ectoine degradation: 1, 1
- baumannoferrin biosynthesis: 1, 1
- sulfoacetaldehyde degradation II: 1, 4
- mupirocin biosynthesis: 1, 4
- bryostatin biosynthesis: 1, 4
- pederin biosynthesis: 1, 4
- PWY-8438: 1, 4
- L-glutamate biosynthesis V: 1, 1
- acyl-CoA hydrolysis: 1, 1
- photosynthesis light reactions: 1, 1
- PYR-ACCOA-FROX: 1, 0
- acyl carrier protein activation: 1, 1
- petrobactin biosynthesis: 1, 1
- NADH to cytochrome bo oxidase electron transfer II: 1, 17
- queuosine biosynthesis: 1, 1
- queuosine biosynthesis III (queuosine salvage): 1, 1
- lipoate biosynthesis and incorporation I: 1, 1
- lipoate biosynthesis and incorporation III (Bacillus): 1, 1
- H. pylori 26695 O-antigen biosynthesis: 1, 1
- Escherichia coli serotype O:86 O antigen biosynthesis: 1, 1
- Escherichia coli serotype O:104 O antigen biosynthesis: 1, 1
- Escherichia coli serotype O:9a O antigen biosynthesis: 1, 1
- Escherichia coli serotype O:77/Salmonella enterica serotype O:6,14 O antigen biosynthesis: 1, 1
- Salmonella enterica serotype O:18 O antigen biosynthesis: 1, 1
- Salmonella enterica serotype O:6,7 O antigen biosynthesis: 1, 1
- Escherichia coli serotype O:15 O antigen biosynthesis: 1, 1
- Escherichia coli serotype O:7 O antigen biosynthesis: 1, 1
- Escherichia coli serotype O:8 O antigen biosynthesis: 1, 1
- Escherichia coli serotype O:55/Salmonella enterica serotype O:50 O antigen biosynthesis: 1, 1
- Escherichia coli serotype O:56 O antigen biosynthesis: 1, 1
- Escherichia coli serotype O:107 O antigen biosynthesis: 1, 1
- Escherichia coli serotype O:117 O antigen biosynthesis: 1, 1
- Escherichia coli serotype O:111/Salmonella enterica serotype O:35 O antigen biosynthesis: 1, 1
- Escherichia coli serotype O:128 O antigen biosynthesis: 1, 1
- Escherichia coli serotype O:157/Salmonella enterica serotype O:30 O antigen biosynthesis: 1, 1
- Escherichia coli serotype O:152 O antigen biosynthesis: 1, 1
- Salmonella enterica serotype O:13 O antigen biosynthesis: 1, 1
- Escherichia coli serotype O:127 O antigen biosynthesis: 1, 1
- Shigella boydii serotype 6 O antigen biosynthesis: 1, 1
- Escherichia coli serotype O:169 O antigen biosynthesis: 1, 1
- Escherichia coli serotype O:183/Shigella boydii serotype O:10 O antigen biosynthesis: 1, 1
- Escherichia coli serotype O:21/Salmonella enterica serotype O:38 O antigen biosynthesis: 1, 1
- Salmonella enterica serotype O:39 O antigen biosynthesis: 1, 1
- Escherichia coli serotype O:71/Salmonella enterica serotype O:28ac O antigen biosynthesis: 1, 1
- Escherichia coli serotype O:51/Salmonella enterica serotype O:57 O antigen biosynthesis: 1, 1
- Escherichia coli serotype O:177 O antigen biosynthesis: 1, 1
- Escherichia coli serotype O:9 O antigen biosynthesis: 1, 1
- Escherichia coli serotype O:2 O antigen biosynthesis: 1, 1
- Escherichia coli serotype O:50 O antigen biosynthesis: 1, 1
- Escherichia coli serotype O:149/Shigella boydii serotype O1 O antigen biosynthesis: 1, 1
- Escherichia coli serotype O:52 O antigen biosynthesis: 1, 1
- Escherichia coli serotype O:49 O antigen biosynthesis: 1, 1
- 2-O-alpha-mannosyl-D-glycerate degradation: 1, 2
- octaprenyl diphosphate biosynthesis: 1, 1
- pyruvate to cytochrome bo oxidase electron transfer: 1, 3
- malonate decarboxylase activation: 1, 1
- acetoin degradation: 1, 2
- all-trans-decaprenyl diphosphate biosynthesis: 1, 1
- L-malate degradation I: 1, 1
- nitrate reduction III (dissimilatory): 1, 8
- nitrate reduction VIII (dissimilatory): 1, 8
- 4-toluenecarboxylate degradation: 1, 4
- L-carnitine degradation I: 1, 4
- dimethylsulfoniopropanoate biosynthesis III (algae and phytoplankton): 1, 1
- cellulose biosynthesis: 1, 1
- PWY-8120: 1, 1
- pectin degradation I: 1, 1
- acetate formation from acetyl-CoA (succinate): 1, 1
- dimethyl sulfoxide degradation: 1, 8
- mycothiol biosynthesis: 1, 1
- phosphatidylinositol biosynthesis I (bacteria): 1, 1
- di-myo-inositol phosphate biosynthesis: 1, 1
- 5,6-dimethylbenzimidazole biosynthesis II (anaerobic): 1, 1
- PWY-8095: 1, 1
- PWY-8096: 1, 1
- PWY-8097: 1, 1
- sulfoquinovosyl diacylglycerides and sulfoquinovosyl glycerol degradation: 1, 1
- sulfoquinovose degradation III: 1, 1
- sulfoquinovose degradation V: 1, 1
- NA-TRANSLOCATING-RNF: 1, 4
- (1,4)-beta-D-xylan degradation: 1, 1
- trehalose biosynthesis V: 1, 1

Biomass reaction Bacterial Gram-negative biomass reaction: 34.9229 H2O + 0.00338811 TPP + 0.00338811 Riboflavin + 0.00729432 Fe2+ + 0.00729432 fe3 + 40.1655 ATP + 0.00338811 NAD + 0.00338811 GSH + 0.00338811 NADP + 0.249808 L-Glutamate + 0.249808 L-Glutamine + 0.00338811 CoA + 0.136423 UTP + 0.00338811 FAD + 0.00338811 Pyridoxal phosphate + 0.145888 L-Methionine + 0.00338811 S-Adenosyl-L-methionine + 0.204843 L-Serine + 0.487626 L-Alanine + 0.203371 GTP + 0.228825 L-Aspartate + 0.581554 Glycine + 0.32575 L-Lysine + 0.228825 L-Asparagine + 0.00729432 Sulfate + 0.280785 L-Arginine + 0.126317 CTP + 0.00338811 Putrescine + 0.0539586 L-Tryptophan + 0.175865 L-Phenylalanine + 0.1309 L-Tyrosine + 0.240815 L-Threonine + 0.0869334 L-Cysteine + 0.00338811 Tetrahydrofolate + 0.00338811 10-Formyltetrahydrofolate + 0.00338811 5-Methyltetrahydrofolate + 0.427672 L-Leucine + 0.0246833 dATP + 0.0899311 L-Histidine + 0.401692 L-Valine + 0.209839 L-Proline + 0.025486 dGTP + 0.00338811 Spermidine + 0.0246833 TTP + 0.275789 L-Isoleucine + 0.025486 dCTP + 0.00338811 Siroheme + 0.00338811 Calomide + 0.00729432 Cl- + 0.0137989 Bactoprenyl diphosphate + 0.00338811 Heme + 0.00729432 Mn2+ + 0.00729432 Zn2+ + 0.00729432 Co2+ + 0.00338811 ACP + 0.00729432 Ca2+ + 0.00729432 Cu2+ + 0.00729432 K+ + 0.00338811 Menaquinone 8 + 0.00338811 2-Demethylmenaquinone 8 + 0.00729432 Mg + 0.0104045 Phosphatidylglycerol dioctadecanoyl + 0.0104045 phosphatidylethanolamine dioctadecanoyl + 0.0104045 Diisoheptadecanoylphosphatidylethanolamine + 0.0104045 Dianteisoheptadecanoylphosphatidylethanolamine + 0.0104045 Diisoheptadecanoylphosphatidylglycerol + 0.0104045 Dianteisoheptadecanoylphosphatidylglycerol + 0.0104045 Stearoylcardiolipin (B. subtilis) + 0.0104045 Isoheptadecanoylcardiolipin (B. subtilis) + 0.0104045 Anteisoheptadecanoylcardiolipin (B. subtilis) + 0.0137989 core oligosaccharide lipid A + 0.0137989 Peptidoglycan polymer (n subunits) => 0.731926 PPi + 39.9927 Phosphate + 40 H+ + 40 ADP + 0.00338811 Dimethylbenzimidazole + 0.00338811 Cobinamide + 0.00338811 apo-ACP + 0.0137989 Peptidoglycan polymer (n-1 subunits) + Biomass